Carbon fixation in photosynthetic organisms in Bifidobacteriaceae bacterium NR002
Subsystem of 2676754.3 (emmamglass/bacterialvaginosis_interactions), a genome-scale metabolic model of Bifidobacteriaceae bacterium NR002. It holds 3 reactions and 4 genes.
The model file names no subsystems; reactions are grouped by the subsystem or pathway that their identifiers have in BiGG, VMH, KEGG or MetaCyc, so a group may be only a fragment of its pathway.
Gene identifiers with a prefix, such as gva:HMPREF0424_0902, appear to be sequence matches in KEGG and can belong to other species.

1. Transketolase, Putative, EC 2.2.1.1
   D-fructose-6-phosphate + Glyceraldehyde3-phosphate <-> D-Erythrose4-phosphate + D-Xylulose5-phosphate  (cytosol)
   Genes: gva:HMPREF0424_0902 or apv:Apar_0129

2. Sedoheptulose 1,7-Bisphosphate D-Glyceraldehyde-3-Phosphate-Lyase, EC 4.1.2.-, 4.1.2.13
   Glycerone-phosphate + D-Erythrose4-phosphate <-> Sedoheptulose 1,7-bisphosphate  (cytosol)
   Genes: gva:HMPREF0424_0114

3. D-fructose-6-phosphate D-erythrose-4-phosphate-lyase (adding phosphate, acetyl-phosphate-forming), EC 4.1.2.22
   6-O-phosphonato-beta-D-fructofuranose + Phosphate -> H2O + Acetylphosphate + D-Erythrose4-phosphate  (cytosol)
   Genes: gva:HMPREF0424_0625

Genes: gva:HMPREF0424_0902, apv:Apar_0129, gva:HMPREF0424_0625, gva:HMPREF0424_0114